Fatty acid synthesis in an organism or community that the file does not name
Subsystem of SRR9205920.asm1 (Gibbons-Lab/2021_microbiome_course_data), a genome-scale metabolic model of an organism or community that the file does not name. It holds 4 reactions and 7 genes.
The model file names no subsystems; reactions are grouped by the subsystem or pathway that their identifiers have in BiGG, VMH, KEGG or MetaCyc, so a group may be only a fragment of its pathway.

1. Fatty acid biosynthesis (n-C14:1) (FASC141ACP)
   Dodecanoyl-ACP (n-C12:0ACP) + 2 H+ + Malonyl-[acyl-carrier protein] + Nicotinamide adenine dinucleotide phosphate - reduced -> Acyl carrier protein + CO2 + H2O + Nicotinamide adenine dinucleotide phosphate + Cis-tetradec-7-enoyl-[acyl-carrier protein] (n-C14:1)  (cytosol)
   Genes: (k141_103_113 and k141_142_14 and k141_203_55 and k141_226_18 and k141_78_29) or (k141_103_113 and k141_203_55 and k141_226_18 and k141_78_29 and k141_92_91)

2. B-ketoacyl synthetase (octadecanoate) (KAS13), EC 2.3.1.41
   Acetyl-CoA + 23 H+ + 8 Malonyl CoA + 16 Nicotinamide adenine dinucleotide phosphate - reduced -> 8 CO2 + 9 Coenzyme A + 7 H2O + 16 Nicotinamide adenine dinucleotide phosphate + Octadecanoate (n-C18:0)  (cytosol)
   Genes: (k141_142_14 and k141_203_55 and k141_226_18 and k141_49_18) or (k141_103_113 and k141_142_14 and k141_203_55 and k141_226_18 and k141_49_18)

3. B-ketoacyl synthetase (n-C18:1) (KAS17)
   Acetyl-CoA + 22 H+ + 8 Malonyl CoA + 15 Nicotinamide adenine dinucleotide phosphate - reduced -> 8 CO2 + 9 Coenzyme A + 7 H2O + 15 Nicotinamide adenine dinucleotide phosphate + Octadecenoate (n-C18:1)  (cytosol)
   Genes: (k141_142_14 and k141_203_55 and k141_226_18 and k141_49_18) or (k141_103_113 and k141_142_14 and k141_203_55 and k141_226_18 and k141_49_18)

4. B-ketoacyl synthetase (n-C16:1) (KAS7)
   Acetyl-CoA + 19 H+ + 7 Malonyl CoA + 13 Nicotinamide adenine dinucleotide phosphate - reduced -> 7 CO2 + 8 Coenzyme A + 6 H2O + Hexadecenoate (n-C16:1) + 13 Nicotinamide adenine dinucleotide phosphate  (cytosol)
   Genes: (k141_142_14 and k141_203_55 and k141_226_18 and k141_49_18) or (k141_103_113 and k141_142_14 and k141_203_55 and k141_226_18 and k141_49_18)

Genes: k141_103_113, k141_142_14, k141_203_55, k141_226_18, k141_78_29, k141_92_91, k141_49_18